AGORA2 Staphylococcus aureus subsp aureus 21318: Thiamine metabolism
Organism: Staphylococcus aureus subsp aureus 21318
11 reactions and 9 genes.

1. 4-amino-2-methyl-5-phosphomethylpyrimidine synthetase
   5-amino-1-(5-phospho-D-ribosyl)imidazole + Water + Nicotinamide adenine dinucleotide -> 4-Amino-2-methyl-5-phosphomethylpyrimidine + 2 Formate + 3 proton + Nicotinamide adenine dinucleotide - reduced  (cytosol)

2. phosphomethylpyrimidine kinase, EC 2.7.4.7
   4-Amino-2-methyl-5-phosphomethylpyrimidine + ATP -> 2-Methyl-4-amino-5-hydroxymethylpyrimidine diphosphate + ADP  (cytosol)
   Genes: 904763.3.1665_18.peg

3. thiamine-phosphate diphosphorylase, EC 2.5.1.3
   2-Methyl-4-amino-5-hydroxymethylpyrimidine diphosphate + 4-Methyl-5-(2-phosphoethyl)-thiazole + proton -> Diphosphate + Thiamin monophosphate  (cytosol)
   Genes: SA21318_2527

4. Thiamin Phosphatase, EC 3.1.3.1, 3.1.3.100, 3.1.3.2
   Water + Thiamin monophosphate -> hydrogenphosphate + Thiamin  (cytosol)

5. Thiamin Pyrophosphokinase (Ec 2.7.6.2)
   ATP + Thiamin -> AMP + proton + Thiamine diphosphate  (cytosol)
   Genes: SA21318_0535

6. thiaminase, EC 3.5.99.2
   Water + Thiamin -> 4-Amino-5-hydroxymethyl-2-methylpyrimidine + 4-Methyl-5-(2-hydroxyethyl)-thiazole + proton  (cytosol)
   Genes: SA21318_2530

7. hydroxymethylpyrimidine kinase (ATP), EC 2.7.1.49
   4-Amino-5-hydroxymethyl-2-methylpyrimidine + ATP -> 4-Amino-2-methyl-5-phosphomethylpyrimidine + ADP + proton  (cytosol)
   Genes: SA21318_2529

8. hydroxyethylthiazole kinase, EC 2.7.1.50
   4-Methyl-5-(2-hydroxyethyl)-thiazole + ATP -> 4-Methyl-5-(2-phosphoethyl)-thiazole + ADP + proton  (cytosol)
   Genes: SA21318_2528

9. Thiamine-phosphate diphosphorylase
   2-Methyl-4-amino-5-hydroxymethylpyrimidine diphosphate + 4-Methyl-5-[2-(phosphonooxy)ethyl]-1,3-thiazole-2-carboxylate + 2 proton <-> Carbon dioxide + Diphosphate + Thiamin monophosphate  (cytosol)
   Genes: 904763.3.1663_5.peg

10. tRNA uracil 4-sulfurtransferase
   Adenylyl-[ThiS protein] + S-sulfanylcysteine-[IscS protein] + Nicotinamide adenine dinucleotide phosphate - reduced <-> AMP + HS-[IscS protein] + Nicotinamide adenine dinucleotide phosphate + Thiocarboxy-[ThiS protein]  (cytosol)
   Genes: 904763.3.468_15.peg

11. thiazole phosphate synthesis
   ATP + L-cysteine + 1-deoxy-D-xylulose 5-phosphate + L-tyrosine -> 4-Hydroxy-benzyl alcohol + 4-Methyl-5-(2-phosphoethyl)-thiazole + L-alanine + AMP + Carbon dioxide + Water + proton + Diphosphate  (cytosol)
   Genes: unknown genes and SA21318_0407 and unknown gene

Genes: SA21318_2528, SA21318_2529, 904763.3.1665_18.peg, 904763.3.468_15.peg, SA21318_0407, SA21318_0535, SA21318_2530, SA21318_2527, 904763.3.1663_5.peg